Pathway: Ribosome - Mesomycoplasma hyopneumoniae 7448
KEGG pathway mhp03010
Organism: Mesomycoplasma hyopneumoniae 7448 (Prokaryotes > Bacteria > Mycoplasmatota > Mesomycoplasma)
Projected from a reference pathway through KEGG orthologs, so not all of it need apply to this organism.
Only part of this genome's gene assignments is listed here.
Class: Genetic Information Processing > Translation

Genes
* rplA (MHP7448_0459): large subunit ribosomal protein L1 [K02863]
* rplJ (MHP7448_0619): large subunit ribosomal protein L10 [K02864]
* rplK (MHP7448_0460): large subunit ribosomal protein L11 [K02867]
* rplM (MHP7448_0651): large subunit ribosomal protein L13 [K02871]
* rplN (MHP7448_0184): large subunit ribosomal protein L14 [K02874]
* rplO (MHP7448_0176): large subunit ribosomal protein L15 [K02876]
* rplP (MHP7448_0187): large subunit ribosomal protein L16 [K02878]
* rplQ (MHP7448_0167): large subunit ribosomal protein L17 [K02879]
* rplR (MHP7448_0178): large subunit ribosomal protein L18 [K02881]
* rplS (MHP7448_0284): large subunit ribosomal protein L19 [K02884]
* rplT (MHP7448_0123): large subunit ribosomal protein L20 [K02887]
* rplU (MHP7448_0131): large subunit ribosomal protein L21 [K02888]
* rplV (MHP7448_0189): large subunit ribosomal protein L22 [K02890]
* rplW (MHP7448_0192): large subunit ribosomal protein L23 [K02892]
* rplX (MHP7448_0183): large subunit ribosomal protein L24 [K02895]
* rpmA (MHP7448_0132): large subunit ribosomal protein L27 [K02899]
* rpmB (MHP7448_0122): large subunit ribosomal protein L28 [K02902]
* rpmC (MHP7448_0186): large subunit ribosomal protein L29 [K02904]
* rplC (MHP7448_0194): large subunit ribosomal protein L3 [K02906]
* rpmE (MHP7448_0456): large subunit ribosomal protein L31 [K02909]
* rpmF (MHP7448_0275): large subunit ribosomal protein L32 [K02911]
* rpmG-1 (MHP7448_0638): large subunit ribosomal protein L33 [K02913]
* rpmG (MHP7448_0658): large subunit ribosomal protein L33 [K02913]
* rpmH (MHP7448_0678): large subunit ribosomal protein L34 [K02914]
* rpmI (MHP7448_0124): large subunit ribosomal protein L35 [K02916]
* rpmJ (MHP7448_0171): large subunit ribosomal protein L36 [K02919]
* rplD (MHP7448_0193): large subunit ribosomal protein L4 [K02926]
* rplE (MHP7448_0182): large subunit ribosomal protein L5 [K02931]
* rplF (MHP7448_0179): large subunit ribosomal protein L6 [K02933]
* rplL (MHP7448_0618): large subunit ribosomal protein L7/L12 [K02935]
* rplI (MHP7448_0645): large subunit ribosomal protein L9 [K02939]
* rpsJ (MHP7448_0195): small subunit ribosomal protein S10 [K02946]
* rpsK (MHP7448_0169): small subunit ribosomal protein S11 [K02948]
* rpsL (MHP7448_0077): small subunit ribosomal protein S12 [K02950]
* rpsM (MHP7448_0170): small subunit ribosomal protein S13 [K02952]
* rpsN (MHP7448_0181): small subunit ribosomal protein S14 [K02954]
* rpsO (MHP7448_0103): small subunit ribosomal protein S15 [K02956]
* rpsP (MHP7448_0286): small subunit ribosomal protein S16 [K02959]
* rpsQ (MHP7448_0185): small subunit ribosomal protein S17 [K02961]
* rpsR (MHP7448_0294): small subunit ribosomal protein S18 [K02963]
* rpsS (MHP7448_0190): small subunit ribosomal protein S19 [K02965]
* rpsB (MHP7448_0055): small subunit ribosomal protein S2 [K02967]
* rpsC (MHP7448_0188): small subunit ribosomal protein S3 [K02982]
* rpsD (MHP7448_0576): small subunit ribosomal protein S4 [K02986]
* rpsE (MHP7448_0177): small subunit ribosomal protein S5 [K02988]
* rpsF (MHP7448_0296): small subunit ribosomal protein S6 [K02990]
* rpsG (MHP7448_0076): small subunit ribosomal protein S7 [K02992]
* rpsH (MHP7448_0180): small subunit ribosomal protein S8 [K02994]
* rpsI (MHP7448_0650): small subunit ribosomal protein S9 [K02996]
